C_beijerinckii_13821 (DriesClose/Validation-PaRMMoSaHN): 4-sulfocatechol degradation
Organism: an organism or community that the file does not name
3 reactions.

1. 3-oxoadipate:NAD+ oxidoreductase (rxn02141_c0), EC 1.3.1.32
   H+ + NADH + Maleylacetate -> NAD + 3-Oxoadipate  (cytosol)
   KEGG R02988; MetaNetX MNXR107871

2. 3-oxoadipate:NADP+ oxidoreductase (rxn02142_c0), EC 1.3.1.32
   H+ + NADPH + Maleylacetate -> NADP + 3-Oxoadipate  (cytosol)
   KEGG R02989; MetaNetX MNXR107872

3. maleylacetate reductase (rxn16086_c0), EC 1.3.1.32
   H+ + NADH + 5-Methylmaleylacetate -> NAD + 2-Methyl-3-oxoadipate  (cytosol)